Lactobacillus kalixensis DSM 16043 (Bhagyasri20/ScRNA_seq): Alanine and Aspartate Metabolism
Organism: Lactobacillus kalixensis DSM 16043
5 reactions and 6 genes.
The model file names no subsystems; reactions are grouped by the subsystem or pathway that their identifiers have in BiGG, VMH, KEGG or MetaCyc, so a group may be only a fragment of its pathway.

1. Asparagine Synthase (Glutamine-Hydrolysing) (ASNS1), EC 6.3.5.4
   L-aspartate + ATP-energy + L-glutamine + H2O → AMP + L-asparagine + L-glutamate + H+ + Diphosphate  (cytosol)
   Genes: FC46_RS05525

2. Aspartate Transaminase (ASPTA), EC 2.6.1.1
   2-Oxoglutarate + L-aspartate ⇌ L-glutamate + Oxaloacetate  (cytosol)
   Genes: FC46_RS01270 or FC46_RS08025 or FC46_RS03695

3. Asparagine synthetase (ASNS2), EC 6.3.1.1, 6.3.5.4
   L-aspartate + ATP-energy + Ammonium → AMP + L-asparagine + H+ + Diphosphate  (cytosol)
   Genes: FC46_RS08325

4. Alanine Racemase (ALAR), EC 5.1.1.1
   L-alanine ⇌ D-alanine  (cytosol)
   Genes: FC46_RS04935

5. D-alanine--D-alanine ligase (EC 6.3.2.4) (ALAALA)
   2 D-alanine + ATP-energy → ADP + D-Alanyl-D-alanine + H+ + phosphate  (cytosol)